# Metabolic pathways - Planctomyces sp. SH-PL62 (part 3 of 7)
KEGG pathway plh01100
Organism: Planctomyces sp. SH-PL62 (Prokaryotes > Bacteria > Planctomycetota > Planctomyces)
Projected from a reference pathway through KEGG orthologs, so not all of it need apply to this organism.

## dTDP-L-Rha biosynthesis, Glc-1P => dTDP-L-Rha (module M00793, complete in this genome)
3) dTDP-4-oxo-6-deoxy-D-glucose <=> dTDP-4-dehydro-beta-L-rhamnose (R06514, EC 5.1.3.13). Catalysed by dTDP-4-dehydrorhamnose 3,5-epimerase: VT85_00450, rfbC (VT85_25665).
4) dTDP-4-dehydro-beta-L-rhamnose <=> dTDP-L-rhamnose. dTDP-L-rhamnose + NADP+ <=> dTDP-4-dehydro-beta-L-rhamnose + NADPH + H+ (R02777, EC 1.1.1.133). Catalysed by dTDP-4-dehydrorhamnose reductase: rmlD_1 (VT85_04665), rmlD_2 (VT85_17050).

## Lipoic acid biosynthesis, plants and bacteria, octanoyl-ACP => dihydrolipoyl-E2/H (module M00881, complete in this genome)
1) Octanoyl-[acp] <=> [Lipoyl-carrier protein E2]-N6-octanoyl-L-lysine. Octanoyl-[acp] + Lipoyl-carrier protein E2 <=> [Lipoyl-carrier protein E2]-N6-octanoyl-L-lysine + Acyl-carrier protein (R12427, EC 2.3.1.181). Catalysed by lipoyl(octanoyl) transferase: lipB (VT85_19690).
2) [Lipoyl-carrier protein E2]-N6-octanoyl-L-lysine <=> Enzyme N6-(dihydrolipoyl)lysine. [Lipoyl-carrier protein E2]-N6-octanoyl-L-lysine + [Fe-S] cluster scaffold protein carrying a [4Fe-4S]2+ cluster + 2 S-Adenosyl-L-methionine + 2 Reduced [2Fe-2S] ferredoxin + 8 H+ <=> Enzyme N6-(dihydrolipoyl)lysine + [Fe-S] cluster scaffold protein + 2 Hydrogen sulfide + 4 Fe2+ + 2 L-Methionine + 2 5'-Deoxyadenosine + 2 Oxidized [2Fe-2S] ferredoxin (R12423, EC 2.8.1.8). Catalysed by lipoyl synthase: lipA (VT85_19695).
3) From the substrate of step 1: Octanoyl-[acp] <=> [Glycine cleavage system H]-N6-octanoyl-L-lysine. Octanoyl-[acp] + Glycine cleavage system H <=> [Glycine cleavage system H]-N6-octanoyl-L-lysine + Acyl-carrier protein (R12428, EC 2.3.1.181). Catalysed by lipoyl(octanoyl) transferase: lipB; lipoyl(octanoyl) transferase: lipM (VT85_08360).
4) [Glycine cleavage system H]-N6-octanoyl-L-lysine <=> Dihydrolipoylprotein. [Glycine cleavage system H]-N6-octanoyl-L-lysine + [Fe-S] cluster scaffold protein carrying a [4Fe-4S]2+ cluster + 2 S-Adenosyl-L-methionine + 2 Reduced [2Fe-2S] ferredoxin + 8 H+ <=> Dihydrolipoylprotein + [Fe-S] cluster scaffold protein + 2 Hydrogen sulfide + 4 Fe2+ + 2 L-Methionine + 2 5'-Deoxyadenosine + 2 Oxidized [2Fe-2S] ferredoxin (R12424, EC 2.8.1.8). Catalysed by lipoyl synthase: lipA.

## Proline biosynthesis, glutamate => proline (module M00015, complete in this genome)
1) L-Glutamate <=> L-Glutamyl 5-phosphate. ATP + L-Glutamate <=> ADP + L-Glutamyl 5-phosphate (R00239, EC 2.7.2.11). Catalysed by glutamate 5-kinase: proB (VT85_19245).
2) L-Glutamyl 5-phosphate <=> L-Glutamate 5-semialdehyde. L-Glutamate 5-semialdehyde + Orthophosphate + NADP+ <=> L-Glutamyl 5-phosphate + NADPH + H+ (R03313, EC 1.2.1.41). Catalysed by glutamate-5-semialdehyde dehydrogenase: proA (VT85_04705).
3) L-Glutamate 5-semialdehyde <=> (S)-1-Pyrroline-5-carboxylate. L-Glutamate 5-semialdehyde <=> (S)-1-Pyrroline-5-carboxylate + H2O (R03314). Non-enzymatic.
4) (S)-1-Pyrroline-5-carboxylate <=> L-Proline. L-Proline + NADP+ <=> (S)-1-Pyrroline-5-carboxylate + NADPH + H+ (R01251, EC 1.5.1.2). Catalysed by pyrroline-5-carboxylate reductase: proC (VT85_08915).

## Propanoyl-CoA metabolism, propanoyl-CoA => succinyl-CoA (module M00741, complete in this genome)
1) Propanoyl-CoA <=> (S)-Methylmalonyl-CoA. ATP + Propanoyl-CoA + HCO3- <=> ADP + Orthophosphate + (S)-Methylmalonyl-CoA (R01859, EC 6.4.1.3). Catalysed by propionyl-CoA carboxylase alpha subunit: accC_2 (VT85_16840); propionyl-CoA carboxylase beta subunit: accD5 (VT85_16845).
2) (S)-Methylmalonyl-CoA <=> (R)-Methylmalonyl-CoA. (R)-Methylmalonyl-CoA <=> (S)-Methylmalonyl-CoA (R02765, EC 5.1.99.1). Catalysed by methylmalonyl-CoA/ethylmalonyl-CoA epimerase: VT85_16895.
3) (R)-Methylmalonyl-CoA <=> Succinyl-CoA (R00833, EC 5.4.99.2). Catalysed by methylmalonyl-CoA mutase: scpA (VT85_16855).

## UDP-Glc biosynthesis, Glc => UDP-Glc (module M00549, complete in this genome)
1) alpha-D-Glucose <=> alpha-D-Glucose 6-phosphate. Reaction R01786 (glcK_1, glcK_2, glcK_3), as in step 1 of module M00001.
2) alpha-D-Glucose 6-phosphate <=> D-Glucose 1-phosphate. D-Glucose 1-phosphate <=> alpha-D-Glucose 6-phosphate (R00959, EC 5.4.2.2). Catalysed by phosphoglucomutase: pgcA (VT85_16070).
3) D-Glucose 1-phosphate <=> UDP-glucose. UTP + D-Glucose 1-phosphate <=> Diphosphate + UDP-glucose (R00289, EC 2.7.7.9). Catalysed by UTP--glucose-1-phosphate uridylyltransferase: gtaB (VT85_06140).

## GDP-D-Rha biosynthesis, GDP-Man => GDP-D-Rha (module M01018, complete in this genome)
1) GDP-mannose <=> GDP-4-dehydro-6-deoxy-D-mannose. Reaction R00888 (gmd), as in step 4 of module M01006.
2) GDP-4-dehydro-6-deoxy-D-mannose <=> GDP-6-deoxy-D-mannose. GDP-6-deoxy-D-mannose + NAD+ <=> GDP-4-dehydro-6-deoxy-D-mannose + NADH + H+ (R03397, EC 1.1.1.281). Catalysed by GDP-4-dehydro-6-deoxy-D-mannose reductase: rmd_3 (VT85_25320). Alternatively: GDP-6-deoxy-D-mannose + NADP+ <=> GDP-4-dehydro-6-deoxy-D-mannose + NADPH + H+ (R03399, EC 1.1.1.281). Catalysed by GDP-4-dehydro-6-deoxy-D-mannose reductase: rmd_3.

## Cysteine biosynthesis, serine => cysteine (module M00021, complete in this genome)
1) L-Serine <=> O-Acetyl-L-serine. L-Serine + Acetyl-CoA <=> O-Acetyl-L-serine + CoA (R00586, EC 2.3.1.30). Catalysed by serine O-acetyltransferase: cysE (VT85_21575).
2) O-Acetyl-L-serine + Hydrogen sulfide <=> L-Cysteine. O-Acetyl-L-serine + Hydrogen sulfide <=> L-Cysteine + Acetate (R00897, EC 2.5.1.47). Catalysed by cysteine synthase: cysK (VT85_00760), cysK1 (VT85_07750).

## Phosphate acetyltransferase-acetate kinase pathway, acetyl-CoA => acetate (module M00579, complete in this genome)
1) Acetyl-CoA <=> Acetyl phosphate. Acetyl-CoA + Orthophosphate <=> CoA + Acetyl phosphate (R00230, EC 2.3.1.8). Catalysed by putative phosphotransacetylase: pduL (VT85_11435).
2) Acetyl phosphate <=> Acetate. ATP + Acetate <=> ADP + Acetyl phosphate (R00315, EC 2.7.2.1). Catalysed by acetate kinase: ackA (VT85_11415).

## Proline degradation, proline => glutamate (module M00970, complete in this genome)
1) L-Proline <=> (S)-1-Pyrroline-5-carboxylate. L-Proline + Quinone <=> (S)-1-Pyrroline-5-carboxylate + Hydroquinone (R01253, EC 1.5.5.2). Catalysed by RHH-type transcriptional regulator, proline utilization regulon repressor / proline dehydrogenase / delta 1-pyrroline-5-carboxylate dehydrogenase: rocA1 (VT85_24415).
2) (S)-1-Pyrroline-5-carboxylate <=> L-Glutamate 5-semialdehyde. L-Glutamate 5-semialdehyde <=> (S)-1-Pyrroline-5-carboxylate + H2O (R03314). Non-enzymatic.
3) L-Glutamate 5-semialdehyde <=> L-Glutamate. L-Glutamate 5-semialdehyde + NADP+ + H2O <=> L-Glutamate + NADPH + H+ (R13148, EC 1.2.1.88). Catalysed by RHH-type transcriptional regulator, proline utilization regulon repressor / proline dehydrogenase / delta 1-pyrroline-5-carboxylate dehydrogenase: rocA1.

## UDP-GlcA/GalA biosynthesis, UDP-Glc => UDP-GlcA => UDP-GalA (module M00999, complete in this genome)
1) UDP-glucose <=> UDP-glucuronate. UDP-glucose + H2O + 2 NAD+ <=> UDP-glucuronate + 2 NADH + 2 H+ (R00286, EC 1.1.1.22). Catalysed by UDPglucose 6-dehydrogenase: tuaD (VT85_00300).
2) UDP-glucuronate <=> UDP-D-galacturonate (R01385, EC 5.1.3.6). Catalysed by UDP-glucuronate 4-epimerase: VT85_15520.

## UDP-ManNAcA biosynthesis, UDP-GlcNAc => UDP-ManNAcA (module M01014, complete in this genome)
1) UDP-N-acetyl-alpha-D-glucosamine <=> UDP-N-acetyl-D-mannosamine (R00420, EC 5.1.3.14). Catalysed by UDP-N-acetylglucosamine 2-epimerase (non-hydrolysing): wbpI (VT85_17550), mnaA (VT85_18155).
2) UDP-N-acetyl-D-mannosamine <=> UDP-N-acetyl-D-mannosaminouronate. UDP-N-acetyl-D-mannosamine + 2 NAD+ + H2O <=> UDP-N-acetyl-D-mannosaminouronate + 2 NADH + 2 H+ (R03317, EC 1.1.1.336). Catalysed by UDP-N-acetyl-D-mannosaminuronic acid dehydrogenase: wbpA_2 (VT85_20500).

## Tetrahydrofolate biosynthesis, GTP => THF (module M00126, partly present)
1) GTP <=> Formamidopyrimidine nucleoside triphosphate. Reaction R00428 (folE), as in step 1 of module M00988.
2) Formamidopyrimidine nucleoside triphosphate <=> 2,5-Diaminopyrimidine nucleoside triphosphate. Reaction R05046 (folE), as in step 2 of module M00988.
3) 2,5-Diaminopyrimidine nucleoside triphosphate <=> 2,5-Diamino-6-(5'-triphosphoryl-3',4'-trihydroxy-2'-oxopentyl)-amino-4-oxopyrimidine. Reaction R05048 (folE), as in step 3 of module M00988.
4) 2,5-Diamino-6-(5'-triphosphoryl-3',4'-trihydroxy-2'-oxopentyl)-amino-4-oxopyrimidine <=> 7,8-Dihydroneopterin 3'-triphosphate. Reaction R04639 (folE), as in step 4 of module M00988.
5) 7,8-Dihydroneopterin 3'-triphosphate <=> Dihydroneopterin phosphate. Reaction R04638. No gene is listed for this step.
6) Dihydroneopterin phosphate <=> 7,8-Dihydroneopterin. Reaction R04621. No gene is listed for this step.
* Alternative to steps 5-6: 7,8-Dihydroneopterin 3'-triphosphate <=> 7,8-Dihydroneopterin. 7,8-Dihydroneopterin 3'-triphosphate + 3 H2O <=> 7,8-Dihydroneopterin + 3 Orthophosphate (R04620, EC 3.1.3.1). Catalysed by alkaline phosphatase: phoA_1 (VT85_00795).
7) 7,8-Dihydroneopterin <=> 6-(Hydroxymethyl)-7,8-dihydropterin. Reaction R03504. No gene is listed for this step.
8) 6-(Hydroxymethyl)-7,8-dihydropterin <=> 6-Hydroxymethyl-7,8-dihydropterin diphosphate. ATP + 6-(Hydroxymethyl)-7,8-dihydropterin <=> AMP + 6-Hydroxymethyl-7,8-dihydropterin diphosphate (R03503, EC 2.7.6.3). Catalysed by 2-amino-4-hydroxy-6-hydroxymethyldihydropteridine diphosphokinase: folK (VT85_02210).
9) From the product of step 7: 6-(Hydroxymethyl)-7,8-dihydropterin <=> Dihydropteroate. 6-(Hydroxymethyl)-7,8-dihydropterin + 4-Aminobenzoate <=> Dihydropteroate + H2O (R03066, EC 2.5.1.15). Catalysed by dihydropteroate synthase: folP (VT85_04710).
10) From the product of step 8: 6-Hydroxymethyl-7,8-dihydropterin diphosphate <=> Dihydropteroate. 6-Hydroxymethyl-7,8-dihydropterin diphosphate + 4-Aminobenzoate <=> Diphosphate + Dihydropteroate (R03067, EC 2.5.1.15). Catalysed by dihydropteroate synthase: folP.
11) Dihydropteroate <=> Dihydrofolate. ATP + Dihydropteroate + L-Glutamate <=> ADP + Orthophosphate + Dihydrofolate (R02237, EC 6.3.2.12, 6.3.2.17). Catalysed by dihydrofolate synthase / folylpolyglutamate synthase: fgs (VT85_15570).
12) Dihydrofolate <=> Tetrahydrofolate. Tetrahydrofolate + NAD+ <=> Dihydrofolate + NADH + H+ (R00936, EC 1.5.1.3). Catalysed by dihydrofolate reductase: dhfrIII (VT85_14260). Alternatively: Tetrahydrofolate + NADP+ <=> Dihydrofolate + NADPH + H+ (R00939, EC 1.5.1.3). Catalysed by dihydrofolate reductase: dhfrIII.

## Reductive citrate cycle (Arnon-Buchanan cycle) (module M00173, partly present)
1) Acetyl-CoA <=> Pyruvate. Reaction R01196 (nifJ), as in the alternative to steps 1-3 of module M00307. Alternatively: Reaction R10866 (nifJ), as in the alternative to steps 1-3 of module M00307.
2) Pyruvate <=> Phosphoenolpyruvate. ATP + Pyruvate + Orthophosphate <=> AMP + Phosphoenolpyruvate + Diphosphate (R00206, EC 2.7.9.1). Catalysed by pyruvate, orthophosphate dikinase: ppdK (VT85_18005).
3) Phosphoenolpyruvate <=> Oxaloacetate. Reaction R00345. No gene is listed for this step.
* Alternative to steps 2-3: Pyruvate <=> Oxaloacetate. ATP + Pyruvate + HCO3- <=> ADP + Orthophosphate + Oxaloacetate (R00344, EC 6.4.1.1). Catalysed by pyruvate carboxylase: cfiB (VT85_00175).
4) Oxaloacetate <=> (S)-Malate. Reaction R00342 (mdh), as in step 10 of module M00009.
5) (S)-Malate <=> Fumarate. Reaction R01082 (fumB, fumC), as in step 9 of module M00009.
6) Fumarate <=> Succinate. Reaction R02164 (frdA, frdB, VT85_16900), as in step 8 of module M00009.
7) Succinate <=> Succinyl-CoA. Reaction R00405 (sucD_2, sucC), as in step 7 of module M00009.
8) Succinyl-CoA <=> 2-Oxoglutarate. Reaction R01197. No gene is listed for this step.
9) 2-Oxoglutarate <=> Isocitrate. Reaction R00267 (icd), as in step 3 of module M00009.
10) Isocitrate <=> cis-Aconitate. Reaction R01900 (acnA), as in step 2 of module M00009.
11) cis-Aconitate <=> Citrate. Reaction R01325 (acnA), as in step 2 of module M00009.
12) Citrate <=> (3S)-Citryl-CoA. Reaction R01322. No gene is listed for this step.
13) (3S)-Citryl-CoA <=> Oxaloacetate + Acetyl-CoA. Reaction R00354. No gene is listed for this step.

## Histidine biosynthesis, PRPP => histidine (module M00026, partly present)
1) 5-Phospho-alpha-D-ribose 1-diphosphate <=> 1-(5-Phospho-D-ribosyl)-ATP. 1-(5-Phospho-D-ribosyl)-ATP + Diphosphate <=> ATP + 5-Phospho-alpha-D-ribose 1-diphosphate (R01071, EC 2.4.2.17). Catalysed by ATP phosphoribosyltransferase: hisG (VT85_04005).
2) 1-(5-Phospho-D-ribosyl)-ATP <=> Phosphoribosyl-AMP. 1-(5-Phospho-D-ribosyl)-ATP + H2O <=> Phosphoribosyl-AMP + Diphosphate (R04035, EC 3.6.1.31). Catalysed by phosphoribosyl-ATP pyrophosphohydrolase: hisE (VT85_19645).
3) Phosphoribosyl-AMP <=> 5-(5-Phospho-D-ribosylaminoformimino)-1-(5-phosphoribosyl)-imidazole-4-carboxamide. Phosphoribosyl-AMP + H2O <=> 5-(5-Phospho-D-ribosylaminoformimino)-1-(5-phosphoribosyl)-imidazole-4-carboxamide (R04037, EC 3.5.4.19). Catalysed by phosphoribosyl-AMP cyclohydrolase: VT85_12520.
4) 5-(5-Phospho-D-ribosylaminoformimino)-1-(5-phosphoribosyl)-imidazole-4-carboxamide <=> N-(5'-Phospho-D-1'-ribulosylformimino)-5-amino-1-(5''-phospho-D-ribosyl)-4-imidazolecarboxamide (R04640, EC 5.3.1.16). Catalysed by phosphoribosylformimino-5-aminoimidazole carboxamide ribotide isomerase: hisA_1 (VT85_05485), hisA_2 (VT85_17100).
5) N-(5'-Phospho-D-1'-ribulosylformimino)-5-amino-1-(5''-phospho-D-ribosyl)-4-imidazolecarboxamide <=> D-erythro-1-(Imidazol-4-yl)glycerol 3-phosphate. N-(5'-Phospho-D-1'-ribulosylformimino)-5-amino-1-(5''-phospho-D-ribosyl)-4-imidazolecarboxamide + L-Glutamine <=> D-erythro-1-(Imidazol-4-yl)glycerol 3-phosphate + 1-(5'-Phosphoribosyl)-5-amino-4-imidazolecarboxamide + L-Glutamate (R04558, EC 4.3.2.10). Catalysed by imidazole glycerol-phosphate synthase subunit HisF: hisF (VT85_08520); imidazole glycerol-phosphate synthase subunit HisH: hisH1 (VT85_17110).
6) D-erythro-1-(Imidazol-4-yl)glycerol 3-phosphate <=> 3-(Imidazol-4-yl)-2-oxopropyl phosphate. D-erythro-1-(Imidazol-4-yl)glycerol 3-phosphate <=> 3-(Imidazol-4-yl)-2-oxopropyl phosphate + H2O (R03457, EC 4.2.1.19). Catalysed by imidazoleglycerol-phosphate dehydratase: hisB (VT85_05680).
7) 3-(Imidazol-4-yl)-2-oxopropyl phosphate <=> L-Histidinol phosphate. L-Histidinol phosphate + 2-Oxoglutarate <=> 3-(Imidazol-4-yl)-2-oxopropyl phosphate + L-Glutamate (R03243, EC 2.6.1.9). Catalysed by histidinol-phosphate aminotransferase: hisC (VT85_05675).
8) L-Histidinol phosphate <=> L-Histidinol. Reaction R03013. No gene is listed for this step.
9) L-Histidinol <=> L-Histidinal. L-Histidinol + NAD+ <=> L-Histidinal + NADH + H+ (R03012, EC 1.1.1.23). Catalysed by histidinol dehydrogenase: hisD (VT85_05665).
10) L-Histidinal <=> L-Histidine. L-Histidinal + H2O + NAD+ <=> L-Histidine + NADH + H+ (R01163, EC 1.1.1.23). Catalysed by histidinol dehydrogenase: hisD.

## KDO2-lipid A biosynthesis, Raetz pathway, LpxL-LpxM type (module M00060, partly present)
1) UDP-N-acetyl-alpha-D-glucosamine <=> UDP-3-O-(3-hydroxytetradecanoyl)-N-acetylglucosamine. (3R)-3-Hydroxytetradecanoyl-[acyl-carrier protein] + UDP-N-acetyl-alpha-D-glucosamine <=> Acyl-carrier protein + UDP-3-O-(3-hydroxytetradecanoyl)-N-acetylglucosamine (R04567, EC 2.3.1.129). Catalysed by UDP-N-acetylglucosamine acyltransferase: lpxA_1 (VT85_19010), lpxA_2 (VT85_20155).
2) UDP-3-O-(3-hydroxytetradecanoyl)-N-acetylglucosamine <=> UDP-3-O-(3-hydroxytetradecanoyl)-D-glucosamine. UDP-3-O-(3-hydroxytetradecanoyl)-N-acetylglucosamine + H2O <=> UDP-3-O-(3-hydroxytetradecanoyl)-D-glucosamine + Acetate (R04587, EC 3.5.1.108). Catalysed by UDP-3-O-[3-hydroxymyristoyl] N-acetylglucosamine deacetylase / 3-hydroxyacyl-[acyl-carrier-protein] dehydratase: lpxC.
3) UDP-3-O-(3-hydroxytetradecanoyl)-D-glucosamine <=> UDP-2,3-bis(3-hydroxytetradecanoyl)glucosamine. UDP-3-O-(3-hydroxytetradecanoyl)-D-glucosamine + (3R)-3-Hydroxytetradecanoyl-[acyl-carrier protein] <=> UDP-2,3-bis(3-hydroxytetradecanoyl)glucosamine + Acyl-carrier protein (R04550, EC 2.3.1.191). Catalysed by UDP-3-O-[3-hydroxymyristoyl] glucosamine N-acyltransferase: lpxD (VT85_08660).
4) UDP-2,3-bis(3-hydroxytetradecanoyl)glucosamine <=> Lipid X. UDP-2,3-bis(3-hydroxytetradecanoyl)glucosamine + H2O <=> UMP + Lipid X (R04549, EC 3.6.1.54). Catalysed by UDP-2,3-diacylglucosamine hydrolase: lpxH (VT85_19575); UDP-2,3-diacylglucosamine hydrolase: VT85_08655.
5) UDP-2,3-bis(3-hydroxytetradecanoyl)glucosamine + Lipid X <=> Lipid A disaccharide. UDP-2,3-bis(3-hydroxytetradecanoyl)glucosamine + Lipid X <=> UDP + Lipid A disaccharide (R04606, EC 2.4.1.182). Catalysed by lipid-A-disaccharide synthase: lpxB (VT85_08720).
6) Lipid A disaccharide <=> 2,3,2'3'-Tetrakis(3-hydroxytetradecanoyl)-D-glucosaminyl-1,6-beta-D-glucosamine 1,4'-bisphosphate. ATP + Lipid A disaccharide <=> ADP + 2,3,2'3'-Tetrakis(3-hydroxytetradecanoyl)-D-glucosaminyl-1,6-beta-D-glucosamine 1,4'-bisphosphate (R04657, EC 2.7.1.130). Catalysed by tetraacyldisaccharide 4'-kinase: lpxK (VT85_20560).
7) 2,3,2'3'-Tetrakis(3-hydroxytetradecanoyl)-D-glucosaminyl-1,6-beta-D-glucosamine 1,4'-bisphosphate <=> 3-Deoxy-D-manno-octulosonyl-lipid IV(A). 2,3,2'3'-Tetrakis(3-hydroxytetradecanoyl)-D-glucosaminyl-1,6-beta-D-glucosamine 1,4'-bisphosphate + CMP-3-deoxy-D-manno-octulosonate <=> 3-Deoxy-D-manno-octulosonyl-lipid IV(A) + CMP (R04658, EC 2.4.99.12). Catalysed by 3-deoxy-D-manno-octulosonic-acid transferase: waaA (VT85_14340).
8) 3-Deoxy-D-manno-octulosonyl-lipid IV(A) <=> KDO2-lipid IVA. 3-Deoxy-D-manno-octulosonyl-lipid IV(A) + CMP-3-deoxy-D-manno-octulosonate <=> KDO2-lipid IVA + CMP (R05074, EC 2.4.99.13). Catalysed by 3-deoxy-D-manno-octulosonic-acid transferase: waaA.
9) KDO2-lipid IVA <=> Lauroyl-KDO2-lipid IV(A). Dodecanoyl-[acyl-carrier protein] + KDO2-lipid IVA <=> Lauroyl-KDO2-lipid IV(A) + Acyl-carrier protein (R05146, EC 2.3.1.241). Catalysed by Kdo2-lipid IVA lauroyltransferase/acyltransferase: htrB (VT85_17845).
10) Lauroyl-KDO2-lipid IV(A) <=> KDO2-lipid A. Reaction R05075. No gene is listed for this step.

## Lysine biosynthesis, succinyl-DAP pathway, aspartate => lysine (module M00016, partly present)
1) L-Aspartate <=> 4-Phospho-L-aspartate. Reaction R00480 (lysC), as in step 1 of module M00527.
2) 4-Phospho-L-aspartate <=> L-Aspartate 4-semialdehyde. Reaction R02291 (asd), as in step 2 of module M00527.
3) L-Aspartate 4-semialdehyde <=> (2S,4S)-4-Hydroxy-2,3,4,5-tetrahydrodipicolinate. Reaction R10147 (dapA_2), as in step 3 of module M00527.
4) (2S,4S)-4-Hydroxy-2,3,4,5-tetrahydrodipicolinate <=> 2,3,4,5-Tetrahydrodipicolinate. Reaction R04198 (dapB), as in step 4 of module M00527. Alternatively: Reaction R04199 (dapB), as in step 4 of module M00527.
5) 2,3,4,5-Tetrahydrodipicolinate <=> N-Succinyl-2-L-amino-6-oxoheptanedioate. Reaction R04365. No gene is listed for this step.
6) N-Succinyl-2-L-amino-6-oxoheptanedioate <=> N-Succinyl-LL-2,6-diaminoheptanedioate. N-Succinyl-LL-2,6-diaminoheptanedioate + 2-Oxoglutarate <=> N-Succinyl-2-L-amino-6-oxoheptanedioate + L-Glutamate (R04475, EC 2.6.1.17). Catalysed by acetylornithine/N-succinyldiaminopimelate aminotransferase: argD.
7) N-Succinyl-LL-2,6-diaminoheptanedioate <=> LL-2,6-Diaminoheptanedioate. N-Succinyl-LL-2,6-diaminoheptanedioate + H2O <=> Succinate + LL-2,6-Diaminoheptanedioate (R02734, EC 3.5.1.18). Catalysed by succinyl-diaminopimelate desuccinylase: argE (VT85_18715).
8) LL-2,6-Diaminoheptanedioate <=> meso-2,6-Diaminoheptanedioate. Reaction R02735 (dapF), as in step 6 of module M00527.
9) meso-2,6-Diaminoheptanedioate <=> L-Lysine. Reaction R00451 (lysA), as in step 7 of module M00527.

## Heme biosynthesis, plants and bacteria, glutamate => heme (module M00121, partly present)
1) L-Glutamate <=> L-Glutamyl-tRNA(Glu). tRNA(Glu) + L-Glutamate + ATP <=> L-Glutamyl-tRNA(Glu) + Diphosphate + AMP (R05578, EC 6.1.1.17, 6.1.1.24). Catalysed by glutamyl-tRNA synthetase: gltX2 (VT85_05580), gltX (VT85_10880).
2) L-Glutamyl-tRNA(Glu) <=> (S)-4-Amino-5-oxopentanoate. Reaction R04109 (hemA), as in step 1 of module M00926.
3) (S)-4-Amino-5-oxopentanoate <=> 5-Aminolevulinate. Reaction R02272 (hemL1, hemL), as in step 2 of module M00926.
4) 5-Aminolevulinate <=> Porphobilinogen. Reaction R00036 (hemB), as in step 3 of module M00926.
5) Porphobilinogen <=> Hydroxymethylbilane. Reaction R00084 (hemC), as in step 4 of module M00926.
6) Hydroxymethylbilane <=> Uroporphyrinogen III. Reaction R03165 (VT85_04485, nasF), as in step 5 of module M00926.
7) Uroporphyrinogen III <=> Coproporphyrinogen III. Reaction R03197 (hemE), as in step 6 of module M00926.
8) Coproporphyrinogen III <=> Protoporphyrinogen IX. Reaction R03220 or R06895. No gene is listed for this step.
9) Protoporphyrinogen IX <=> Protoporphyrin. Protoporphyrinogen IX + 3 Oxygen <=> Protoporphyrin + 3 Hydrogen peroxide (R03222, EC 1.3.3.4). Catalysed by protoporphyrinogen/coproporphyrinogen III oxidase: hemY_1, hemY_2.
10) Protoporphyrin <=> Heme. Protoporphyrin + Fe2+ <=> Heme + 2 H+ (R00310, EC 4.98.1.1). Catalysed by protoporphyrin/coproporphyrin ferrochelatase: hemH.

## Riboflavin biosynthesis, plants and bacteria, GTP => riboflavin/FMN/FAD (module M00125, partly present)
1) GTP <=> 2,5-Diamino-6-(5-phospho-D-ribosylamino)pyrimidin-4(3H)-one. GTP + 4 H2O <=> Formate + 2,5-Diamino-6-(5-phospho-D-ribosylamino)pyrimidin-4(3H)-one + 2 Orthophosphate (R00425, EC 3.5.4.25). Catalysed by 3,4-dihydroxy 2-butanone 4-phosphate synthase / GTP cyclohydrolase II: ribBA (VT85_24385).
2) 2,5-Diamino-6-(5-phospho-D-ribosylamino)pyrimidin-4(3H)-one <=> 5-Amino-6-(5'-phosphoribosylamino)uracil. 2,5-Diamino-6-(5-phospho-D-ribosylamino)pyrimidin-4(3H)-one + H2O <=> 5-Amino-6-(5'-phosphoribosylamino)uracil + Ammonia (R03459, EC 3.5.4.26). Catalysed by diaminohydroxyphosphoribosylaminopyrimidine deaminase / 5-amino-6-(5-phosphoribosylamino)uracil reductase: ribD (VT85_18985).
3) 5-Amino-6-(5'-phosphoribosylamino)uracil <=> 5-Amino-6-(5'-phospho-D-ribitylamino)uracil. 5-Amino-6-(5'-phospho-D-ribitylamino)uracil + NADP+ <=> 5-Amino-6-(5'-phosphoribosylamino)uracil + NADPH + H+ (R03458, EC 1.1.1.193). Catalysed by diaminohydroxyphosphoribosylaminopyrimidine deaminase / 5-amino-6-(5-phosphoribosylamino)uracil reductase: ribD.
4) 5-Amino-6-(5'-phospho-D-ribitylamino)uracil <=> 5-Amino-6-(1-D-ribitylamino)uracil. Reaction R07280. No gene is listed for this step.
5) New starting compound: D-Ribulose 5-phosphate <=> L-3,4-Dihydroxybutan-2-one 4-phosphate. D-Ribulose 5-phosphate <=> L-3,4-Dihydroxybutan-2-one 4-phosphate + Formate (R07281, EC 4.1.99.12). Catalysed by 3,4-dihydroxy 2-butanone 4-phosphate synthase / GTP cyclohydrolase II: ribBA.
6) 5-Amino-6-(1-D-ribitylamino)uracil + L-3,4-Dihydroxybutan-2-one 4-phosphate <=> 6,7-Dimethyl-8-(D-ribityl)lumazine. 5-Amino-6-(1-D-ribitylamino)uracil + L-3,4-Dihydroxybutan-2-one 4-phosphate <=> 6,7-Dimethyl-8-(D-ribityl)lumazine + 2 H2O + Orthophosphate (R04457, EC 2.5.1.78). Catalysed by 6,7-dimethyl-8-ribityllumazine synthase: ribH (VT85_17915).
7) 6,7-Dimethyl-8-(D-ribityl)lumazine <=> Riboflavin. 2 6,7-Dimethyl-8-(D-ribityl)lumazine <=> Riboflavin + 5-Amino-6-(1-D-ribitylamino)uracil (R00066, EC 2.5.1.9). Catalysed by riboflavin synthase: ribE (VT85_24925).
8) Riboflavin <=> FMN. ATP + Riboflavin <=> ADP + FMN (R00549, EC 2.7.1.26). Catalysed by riboflavin kinase / FMN adenylyltransferase: ribF (VT85_04380).
9) FMN <=> FAD. ATP + FMN <=> Diphosphate + FAD (R00161, EC 2.7.7.2). Catalysed by riboflavin kinase / FMN adenylyltransferase: ribF.

## C5 isoprenoid biosynthesis, non-mevalonate pathway (module M00096, partly present)
1) D-Glyceraldehyde 3-phosphate + Pyruvate <=> 1-Deoxy-D-xylulose 5-phosphate. Pyruvate + D-Glyceraldehyde 3-phosphate <=> 1-Deoxy-D-xylulose 5-phosphate + CO2 (R05636, EC 2.2.1.7). Catalysed by 1-deoxy-D-xylulose-5-phosphate synthase: dxs (VT85_23295).
2) 1-Deoxy-D-xylulose 5-phosphate <=> 2-C-Methyl-D-erythritol 4-phosphate. 2-C-Methyl-D-erythritol 4-phosphate + NADP+ <=> 1-Deoxy-D-xylulose 5-phosphate + NADPH + H+ (R05688, EC 1.1.1.267). Catalysed by 1-deoxy-D-xylulose-5-phosphate reductoisomerase: dxr (VT85_06660).
3) 2-C-Methyl-D-erythritol 4-phosphate <=> 4-(Cytidine 5'-diphospho)-2-C-methyl-D-erythritol. 2-C-Methyl-D-erythritol 4-phosphate + CTP <=> 4-(Cytidine 5'-diphospho)-2-C-methyl-D-erythritol + Diphosphate (R05633, EC 2.7.7.60). Catalysed by 2-C-methyl-D-erythritol 4-phosphate cytidylyltransferase: ispD (VT85_14670).
4) 4-(Cytidine 5'-diphospho)-2-C-methyl-D-erythritol <=> 2-Phospho-4-(cytidine 5'-diphospho)-2-C-methyl-D-erythritol. 4-(Cytidine 5'-diphospho)-2-C-methyl-D-erythritol + ATP <=> 2-Phospho-4-(cytidine 5'-diphospho)-2-C-methyl-D-erythritol + ADP (R05634, EC 2.7.1.148). Catalysed by 4-diphosphocytidyl-2-C-methyl-D-erythritol kinase: ispE (VT85_15635).
5) 2-Phospho-4-(cytidine 5'-diphospho)-2-C-methyl-D-erythritol <=> 2-C-Methyl-D-erythritol 2,4-cyclodiphosphate. 2-Phospho-4-(cytidine 5'-diphospho)-2-C-methyl-D-erythritol <=> 2-C-Methyl-D-erythritol 2,4-cyclodiphosphate + CMP (R05637, EC 4.6.1.12). Catalysed by 2-C-methyl-D-erythritol 2,4-cyclodiphosphate synthase: ispF (VT85_14375).
6) 2-C-Methyl-D-erythritol 2,4-cyclodiphosphate <=> 1-Hydroxy-2-methyl-2-butenyl 4-diphosphate. 2-C-Methyl-D-erythritol 2,4-cyclodiphosphate + 2 Reduced ferredoxin <=> 1-Hydroxy-2-methyl-2-butenyl 4-diphosphate + H2O + 2 Oxidized ferredoxin (R08689, EC 1.17.7.1). Catalysed by (E)-4-hydroxy-3-methylbut-2-enyl-diphosphate synthase: ispG (VT85_18180). Alternatively: 1-Hydroxy-2-methyl-2-butenyl 4-diphosphate + H2O + Oxidized flavodoxin <=> 2-C-Methyl-D-erythritol 2,4-cyclodiphosphate + Reduced flavodoxin (R10859, EC 1.17.7.3). Catalysed by (E)-4-hydroxy-3-methylbut-2-enyl-diphosphate synthase: ispG.
7) 1-Hydroxy-2-methyl-2-butenyl 4-diphosphate <=> Isopentenyl diphosphate. 1-Hydroxy-2-methyl-2-butenyl 4-diphosphate + 2 Reduced ferredoxin + 2 H+ <=> Isopentenyl diphosphate + 2 Oxidized ferredoxin + H2O (R05884, EC 1.17.7.4). Catalysed by 4-hydroxy-3-methylbut-2-en-1-yl diphosphate reductase: ispH (VT85_05905).
8) Isopentenyl diphosphate <=> Dimethylallyl diphosphate. Reaction R01123. No gene is listed for this step.

## Pimeloyl-ACP biosynthesis, BioC-BioH pathway, malonyl-ACP => pimeloyl-ACP (module M00572, partly present)
1) Malonyl-[acyl-carrier protein] <=> Malonyl-[acp] methyl ester. Reaction R09543. No gene is listed for this step.
2) Malonyl-[acp] methyl ester <=> 3-Ketoglutaryl-[acp] methyl ester. Malonyl-[acp] methyl ester + Malonyl-[acyl-carrier protein] <=> 3-Ketoglutaryl-[acp] methyl ester + CO2 + Acyl-carrier protein (R10115, EC 2.3.1.179). Catalysed by 3-oxoacyl-[acyl-carrier-protein] synthase II: fabF_1, fabF_2, fabF_3, fabF_4, fabF_5, fabF_6.
3) 3-Ketoglutaryl-[acp] methyl ester <=> 3-Hydroxyglutaryl-[acp] methyl ester. 3-Ketoglutaryl-[acp] methyl ester + NADPH + H+ <=> 3-Hydroxyglutaryl-[acp] methyl ester + NADP+ (R10116, EC 1.1.1.100). Catalysed by 3-oxoacyl-[acyl-carrier protein] reductase: fabG_1, gdhI, fabG_4, fabG_6, fabG_7.
4) 3-Hydroxyglutaryl-[acp] methyl ester <=> Enoylglutaryl-[acp] methyl ester. 3-Hydroxyglutaryl-[acp] methyl ester <=> Enoylglutaryl-[acp] methyl ester + H2O (R10117, EC 4.2.1.59). Catalysed by 3-hydroxyacyl-[acyl-carrier-protein] dehydratase: fabZ_1, fabZ_2, fabZ_3.
5) Enoylglutaryl-[acp] methyl ester <=> Glutaryl-[acp] methyl ester. Enoylglutaryl-[acp] methyl ester + NADPH + H+ <=> Glutaryl-[acp] methyl ester + NADP+ (R10118, EC 1.3.1.10). Catalysed by enoyl-[acyl-carrier protein] reductase I: fabI.
6) Glutaryl-[acp] methyl ester <=> 3-Ketopimeloyl-[acp] methyl ester. Glutaryl-[acp] methyl ester + Malonyl-[acyl-carrier protein] <=> 3-Ketopimeloyl-[acp] methyl ester + CO2 + Acyl-carrier protein (R10119, EC 2.3.1.179). Catalysed by 3-oxoacyl-[acyl-carrier-protein] synthase II: fabF_1, fabF_2, fabF_3, fabF_4, fabF_5, fabF_6.
7) 3-Ketopimeloyl-[acp] methyl ester <=> 3-Hydroxypimeloyl-[acp] methyl ester. 3-Ketopimeloyl-[acp] methyl ester + NADPH + H+ <=> 3-Hydroxypimeloyl-[acp] methyl ester + NADP+ (R10120, EC 1.1.1.100). Catalysed by 3-oxoacyl-[acyl-carrier protein] reductase: fabG_1, gdhI, fabG_4, fabG_6, fabG_7.
8) 3-Hydroxypimeloyl-[acp] methyl ester <=> Enoylpimeloyl-[acp] methyl ester. 3-Hydroxypimeloyl-[acp] methyl ester <=> Enoylpimeloyl-[acp] methyl ester + H2O (R10121, EC 4.2.1.59). Catalysed by 3-hydroxyacyl-[acyl-carrier-protein] dehydratase: fabZ_1, fabZ_2, fabZ_3.
9) Enoylpimeloyl-[acp] methyl ester <=> Pimeloyl-[acyl-carrier protein] methyl ester. Enoylpimeloyl-[acp] methyl ester + NADPH + H+ <=> Pimeloyl-[acyl-carrier protein] methyl ester + NADP+ (R10122, EC 1.3.1.10). Catalysed by enoyl-[acyl-carrier protein] reductase I: fabI.
10) Pimeloyl-[acyl-carrier protein] methyl ester <=> Pimeloyl-[acyl-carrier protein]. Reaction R09725. No gene is listed for this step.

## De novo pyrimidine biosynthesis, glutamine (+ PRPP) => UMP (module M00051, partly present)
1) L-Glutamine <=> Carbamoyl phosphate. Reaction R00575 (carB, carA), as in step 2 of module M00978.
